One subsystem of P1_B8 (Mvgnu/glyclact), a genome-scale metabolic model of an organism or community that the file does not name: 4 reactions and 4 genes.
The model file names no subsystems; reactions are grouped by the subsystem or pathway that their identifiers have in BiGG, VMH, KEGG or MetaCyc, so a group may be only a fragment of its pathway.

1. Fatty acid  CoA ligase  hexadecanoate, EC 6.2.1.3
   ATP + CoA + Hexadecanoate (n-C16:0) → AMP + Palmitoyl-CoA (n-C16:0CoA) + Diphosphate  (cytosol)
   Genes: MOOJMJEB_02032 or MOOJMJEB_04297 or MOOJMJEB_04775 or MOOJMJEB_05278

2. Fatty acid  CoA ligase  hexadecenoate
   ATP + CoA + Hexadecenoate (n-C16:1) → AMP + Hexadecenoyl-CoA (n-C16:1CoA) + Diphosphate  (cytosol)
   Genes: MOOJMJEB_02032 or MOOJMJEB_04297 or MOOJMJEB_04775 or MOOJMJEB_05278

3. Fatty acid  CoA ligase  octadecenoate
   ATP + CoA + Octadecenoate (n-C18:1) → AMP + Octadecenoyl-CoA (n-C18:1CoA) + Diphosphate  (cytosol)
   Genes: MOOJMJEB_02032 or MOOJMJEB_04297 or MOOJMJEB_04775 or MOOJMJEB_05278

4. Fatty-acid--CoA ligase (octanoate), EC 6.2.1.3
   ATP + CoA + Octanoate (n-C8:0) → AMP + Octanoyl-CoA (n-C8:0CoA) + Diphosphate  (cytosol)

Genes: MOOJMJEB_02032, MOOJMJEB_04297, MOOJMJEB_04775, MOOJMJEB_05278

Subsystem: Fatty acid activation